794851.3 (emmamglass/PATHGENN): Phenylalanine, tyrosine and tryptophan biosynthesis
Organism: Helicobacter pylori Sat464
19 reactions and 22 genes.
The model file names no subsystems; reactions are grouped by the subsystem or pathway that their identifiers have in BiGG, VMH, KEGG or MetaCyc, so a group may be only a fragment of its pathway.
Identifiers like mdv:C5Q96_00430 are KEGG genes, often of other species, which seem to stand in for this genome's matching genes.

1. L-arogenate:2-oxoglutarate aminotransferase (rxn37694_c), EC 2.6.1.57, 2.6.1.78
   Oxaloacetate + Pretyrosine <=> L-Aspartate + Prephenate  (cytosol)
   Genes: mdv:C5Q96_00430

2. Prephenate Dehydratase (rxn33346_c), EC 4.2.1.51, 4.2.1.91
   H+ + Prephenate => H2O + CO2 + Phenylpyruvate  (cytosol)
   Genes: ipo:Ilyop_1568 or lri:NCTC12151_00836

3. Prephenate Dehydrogenase (rxn33078_c), EC 1.3.1.12
   NAD + Prephenate => NADH + CO2 + p-hydroxyphenylpyruvate  (cytosol)
   Genes: hpt:HPSAT_06695

4. L-Arogenate hydro-lyase (decarboxylating) (rxn19253_c), EC 4.2.1.51, 4.2.1.91
   H+ + Pretyrosine => H2O + CO2 + L-Phenylalanine  (cytosol)
   Genes: ipo:Ilyop_1568 or lri:NCTC12151_00836

5. ATP:shikimate 3-phosphotransferase (rxn38710_c), EC 2.7.1.71
   Shikimate + ATP <=> 3-phosphoshikimate + ADP + H+  (cytosol)
   Genes: hpt:HPSAT_00755

6. 3-Phosphoshikimate 1-Carboxyvinyltransferase (rxn33166_c), EC 2.5.1.19
   Phosphoenolpyruvate + 3-phosphoshikimate => Phosphate + 5-O--1-Carboxyvinyl-3-phosphoshikimate  (cytosol)
   Genes: rar:RIA_1481 or hpt:HPSAT_05010

7. Chorismate Synthase (rxn32460_c), EC 4.2.3.5
   5-O--1-Carboxyvinyl-3-phosphoshikimate => Chorismate + Phosphate  (cytosol)
   Genes: hpt:HPSAT_03465

8. ANS (rxn38043_c), EC 4.1.3.27
   L-Glutamine + Chorismate => Pyruvate + L-Glutamate + H+ + Anthranilate  (cytosol)
   Genes: hps:HPSH_06640 or hpt:HPSAT_06195 or hpj:jhp_1203

9. ANPRT (rxn38274_c), EC 2.4.2.18
   Anthranilate + PRPP => N-5-phosphoribosyl-anthranilate + PPi + H+  (cytosol)
   Genes: daa:AKL17_1428 or hpt:HPSAT_06190

10. Pra Isomerase (rxn28082_c), EC 5.3.1.24
   N-5-phosphoribosyl-anthranilate <=> 1-(2-carboxyphenylamino)-1-deoxyribulose 5-phosphate  (cytosol)
   Genes: hpt:HPSAT_06185

11. 1-(2-Carboxyphenylamino)-1-deoxy-D-ribulose-5-phosphate (rxn33706_c), EC 4.1.1.48
   1-(2-carboxyphenylamino)-1-deoxyribulose 5-phosphate + H+ => H2O + CO2 + Indoleglycerol phosphate  (cytosol)
   Genes: hps:HPSH_01435 or hpt:HPSAT_06185

12. (1S,2R)-1-C-(Indol-3-Yl)Glycerol 3-Phosphate D-Glyceraldehyde-3-Phosphate-Lyase (rxn33281_c), EC 4.1.2.8, 4.2.1.20
   Indoleglycerol phosphate <=> indol + Glyceraldehyde3-phosphate  (cytosol)
   Genes: hpt:HPSAT_06180 or hpt:HPSAT_06175

13. L-Serine hydro-lyase (adding indoleglycerol-phosphate) (rxn30979_c), EC 4.2.1.122, 4.2.1.20
   L-Serine + indol => L-Tryptophan + H2O  (cytosol)
   Genes: hpt:HPSAT_06180 or hpt:HPSAT_06175

14. Chorismate Pyruvate-Lyase (Amino-Accepting; Anthranilate-Forming) (rxn32242_c), EC 4.1.3.27
   NH3 + Chorismate => H2O + Pyruvate + H+ + Anthranilate  (cytosol)
   Genes: hps:HPSH_06640 or hpt:HPSAT_06195 or hpj:jhp_1203

15. Chorismate Mutase (rxn33299_c), EC 5.4.99.5
   Chorismate => Prephenate  (cytosol)
   Genes: hpm:HPSJM_01570

16. Dahpsyn-Rxn.N (rxn38069_c), EC 2.5.1.54, 4.1.2.15
   H2O + Phosphoenolpyruvate + D-Erythrose4-phosphate => DAHP + Phosphate  (cytosol)
   Genes: hpt:HPSAT_00635

17. 3-Dehydroquinate-Synthase-Rxn.D (rxn32559_c), EC 4.2.3.4
   DAHP => Phosphate + 5-Dehydroquinate  (cytosol)
   Genes: hpt:HPSAT_01415

18. 3-DEHYDROQUINATE-DEHYDRATASE-RXN (rxn30580_c), EC 4.2.1.10
   5-Dehydroquinate <=> 3-Dehydroshikimate + H2O  (cytosol)
   Genes: hps:HPSH_02125

19. Shikimate 5-Dehydrogenase (rxn27110_c), EC 1.1.1.25, 1.1.1.282
   NADP + Shikimate <=> NADPH + H+ + 3-Dehydroshikimate  (cytosol)
   Genes: hpt:HPSAT_06025

Genes: mdv:C5Q96_00430, hpt:HPSAT_03465, daa:AKL17_1428, hpt:HPSAT_06190, hpt:HPSAT_06180, hpt:HPSAT_06175, ipo:Ilyop_1568, lri:NCTC12151_00836, hps:HPSH_01435, hpt:HPSAT_06185, hps:HPSH_06640, hpt:HPSAT_06195, hpj:jhp_1203, hpt:HPSAT_06695, hps:HPSH_02125, hpt:HPSAT_00755, rar:RIA_1481, hpt:HPSAT_05010, hpt:HPSAT_00635, hpt:HPSAT_01415, hpt:HPSAT_06025, hpm:HPSJM_01570